iECH74115_1262 (pascalaldo/bigg_models_data): Lipopolysaccharide Biosynthesis / Recycling
Organism: an organism or community that the file does not name
59 reactions and 46 genes.
The model file names no subsystems; reactions are grouped by the subsystem or pathway that their identifiers have in BiGG, VMH, KEGG or MetaCyc, so a group may be only a fragment of its pathway.

1. core oligosaccharide lipid A transport via ABC system (periplasm)
   ATP [cytosol] + core oligosaccharide lipid A [cytosol] + H2O [cytosol] => ADP [cytosol] + core oligosaccharide lipid A [periplasm] + H+ [cytosol] + Phosphate [cytosol]
   Genes: ECH74115_1075

2. Lipid A core kinase (periplasm)
   core oligosaccharide lipid A + Undecaprenyl diphosphate => core oligosaccharide lipid A diphosphate + Undecaprenyl phosphate  (periplasm)
   Genes: ECH74115_3312

3. core oligosaccharide lipid A diphosphate transport via ABC system (periplasm to extracellular)
   ATP [cytosol] + core oligosaccharide lipid A diphosphate [periplasm] + H2O [cytosol] => ADP [cytosol] + core oligosaccharide lipid A diphosphate [extracellular space] + H+ [cytosol] + Phosphate [cytosol]
   Genes: ECH74115_4522 and ECH74115_4523 and ECH74115_4521 and ECH74115_5783 and ECH74115_5784

4. undecaprenyl phosphate transport (cytoplasm to periplasm)
   Undecaprenyl phosphate [periplasm] => Undecaprenyl phosphate [cytosol]

5. undecaprenyl phosphate-L-Ara4FN transferase
   Undecaprenyl phosphate + uridine 5''-diphospho-{beta}-4-deoxy-4-formamido-L-arabinose => undecaprenyl phosphate-4-amino-4-formyl-L-arabinose + UDP  (cytosol)
   Genes: ECH74115_3395

6. undecaprenyl phosphate-L-Ara4FN formylase
   H2O + undecaprenyl phosphate-4-amino-4-formyl-L-arabinose => Formate + undecaprenyl phosphate-4-amino-4-deoxy-L-arabinose  (cytosol)
   Genes: ECH74115_3397

7. transport (cytoplasm to periplasm)
   undecaprenyl phosphate-4-amino-4-deoxy-L-arabinose [cytosol] => undecaprenyl phosphate-4-amino-4-deoxy-L-arabinose [periplasm]
   Genes: ECH74115_3399 and ECH74115_3401

8. 4-amino-4-deoxy-L-arabinotransferase (LPS lipid A modification, periplasmic face of membrane))
   core oligosaccharide lipid A + undecaprenyl phosphate-4-amino-4-deoxy-L-arabinose => 4-Amino-4-deoxy-L-arabinose modified core oligosaccharide lipid A + Undecaprenyl phosphate  (periplasm)
   Genes: ECH74115_3398

9. arabinose modified core oligosaccharide lipid A transport via ABC system (periplasm to extracellular)
   4-Amino-4-deoxy-L-arabinose modified core oligosaccharide lipid A [periplasm] + ATP [cytosol] + H2O [cytosol] => 4-Amino-4-deoxy-L-arabinose modified core oligosaccharide lipid A [extracellular space] + ADP [cytosol] + H+ [cytosol] + Phosphate [cytosol]
   Genes: ECH74115_4522 and ECH74115_4523 and ECH74115_4521 and ECH74115_5783 and ECH74115_5784

10. core oligosaccharide lipid A transport via ABC system (periplasm to extracellular)
   ATP [cytosol] + core oligosaccharide lipid A [periplasm] + H2O [cytosol] => ADP [cytosol] + core oligosaccharide lipid A [extracellular space] + H+ [cytosol] + Phosphate [cytosol]
   Genes: ECH74115_4522 and ECH74115_4523 and ECH74115_4521 and ECH74115_5783 and ECH74115_5784

11. core oligosaccharide lipid A:hexadecanoate transferase (n-C16:0) (extracellular membrane)
   core oligosaccharide lipid A + H+ + Hexadecanoate (n-C16:0) => H2O + hepta-acylated core oligosaccharide lipid A (E. coli)  (extracellular space)
   Genes: ECH74115_0711

12. enterobacterial common antigen (x4) core oligosaccharide lipid A transport via ABC system (periplasm to extracellular)
   ATP [cytosol] + (enterobacterial common antigen)x4 core oligosaccharide lipid A [periplasm] + H2O [cytosol] => ADP [cytosol] + (enterobacterial common antigen)x4 core oligosaccharide lipid A [extracellular space] + H+ [cytosol] + Phosphate [cytosol]
   Genes: ECH74115_4522 and ECH74115_4523 and ECH74115_4521 and ECH74115_5783 and ECH74115_5784

13. enterobacterial common antigen transferase (flippase, cytoplasm to periplasm)
   Undecaprenyl-diphospho N-acetylglucosamine-N-acetylmannosaminuronate-N-acetamido-4,6-dideoxy-D-galactose [cytosol] => Undecaprenyl-diphospho N-acetylglucosamine-N-acetylmannosaminuronate-N-acetamido-4,6-dideoxy-D-galactose [periplasm]
   Genes: ECH74115_5225

14. enterobacterial common antigen polymerase (periplasm)
   2 Undecaprenyl-diphospho N-acetylglucosamine-N-acetylmannosaminuronate-N-acetamido-4,6-dideoxy-D-galactose => (enterobacterial common antigen)x2 undecaprenyl-diphosphate + H+ + Undecaprenyl diphosphate  (periplasm)
   Genes: ECH74115_5227 and ECH74115_5218

15. enterobacterial common antigen polymerase (periplasm)
   (enterobacterial common antigen)x2 undecaprenyl-diphosphate + Undecaprenyl-diphospho N-acetylglucosamine-N-acetylmannosaminuronate-N-acetamido-4,6-dideoxy-D-galactose => (enterobacterial common antigen)x3 undecaprenyl-diphosphate + H+ + Undecaprenyl diphosphate  (periplasm)
   Genes: ECH74115_5227 and ECH74115_5218

16. enterobacterial common antigen polymerase (periplasm)
   (enterobacterial common antigen)x3 undecaprenyl-diphosphate + Undecaprenyl-diphospho N-acetylglucosamine-N-acetylmannosaminuronate-N-acetamido-4,6-dideoxy-D-galactose => (enterobacterial common antigen)x4 undecaprenyl-diphosphate + H+ + Undecaprenyl diphosphate  (periplasm)
   Genes: ECH74115_5227 and ECH74115_5218

17. glucosyltransferase I (LPS core synthesis)
   inner core oligosaccharide lipid A (E coli) + UDPglucose => glucosyl-inner core oligosaccharide lipid A + H+ + UDP  (cytosol)
   Genes: ECH74115_5001

18. KDO(2)-lipid IV A transport via ABC system (periplasm to extracellular)
   ATP [cytosol] + H2O [cytosol] + KDO(2)-lipid IV(A) [periplasm] => ADP [cytosol] + H+ [cytosol] + KDO(2)-lipid IV(A) [extracellular space] + Phosphate [cytosol]
   Genes: ECH74115_4522 and ECH74115_4523 and ECH74115_4521 and ECH74115_5783 and ECH74115_5784

19. 3-deoxy -D-manno-octulosonic -acid 8-phosphate synthase, EC 2.5.1.55
   D-Arabinose 5-phosphate + H2O + Phosphoenolpyruvate => 3-Deoxy-D-manno-octulosonate 8-phosphate + Phosphate  (cytosol)
   Genes: ECH74115_1696

20. 3-deoxy-manno-octulosonate-8-phosphatase, EC 3.1.3.45
   H2O + 3-Deoxy-D-manno-octulosonate 8-phosphate => 3-Deoxy-D-manno-2-octulosonate + Phosphate  (cytosol)
   Genes: ECH74115_4520

21. 3-deoxy-manno-octulosonate cytidylyltransferase, EC 2.7.7.38
   CTP + 3-Deoxy-D-manno-2-octulosonate => CMP-3-deoxy-D-manno-octulosonate + Diphosphate  (cytosol)
   Genes: ECH74115_1079

22. 3-deoxy-D-manno-octulosonic acid transferase, EC 2.4.99.12
   CMP-3-deoxy-D-manno-octulosonate + 2,3,2'3'-Tetrakis(beta-hydroxymyristoyl)-D-glucosaminyl-1,6-beta-D-glucosamine 1,4'-bisphosphate => CMP + H+ + KDO-lipid IV(A)  (cytosol)
   Genes: ECH74115_5003

23. 3-deoxy-D-manno-octulosonic acid transferase, EC 2.4.99.13
   CMP-3-deoxy-D-manno-octulosonate + KDO-lipid IV(A) => CMP + H+ + KDO(2)-lipid IV(A)  (cytosol)
   Genes: ECH74115_5003

24. Endotoxin Synthesis (lauroyl transferase), EC 2.3.1.241
   Dodecanoyl-ACP (n-C12:0ACP) + KDO(2)-lipid IV(A) => acyl carrier protein + KDO(2)-lipid IV(A) with laurate  (cytosol)
   Genes: ECH74115_1433

25. UDP-N-acetylglucosamine acyltransferase, EC 2.3.1.129
   (R)-3-Hydroxytetradecanoyl-[acyl-carrier protein] + UDP-N-acetyl-D-glucosamine <=> acyl carrier protein + UDP-3-O-(3-hydroxytetradecanoyl)-N-acetylglucosamine  (cytosol)
   Genes: ECH74115_1473 and ECH74115_0191

26. UDP-3-O-acetylglucosamine deacetylase, EC 3.5.1.108
   H2O + UDP-3-O-(3-hydroxytetradecanoyl)-N-acetylglucosamine => Acetate + UDP-3-O-(3-hydroxytetradecanoyl)-D-glucosamine  (cytosol)
   Genes: ECH74115_0104

27. UDP-3-O-(3-hydroxymyristoyl)glucosamine acyltransferase, EC 2.3.1.191
   (R)-3-Hydroxytetradecanoyl-[acyl-carrier protein] + UDP-3-O-(3-hydroxytetradecanoyl)-D-glucosamine => acyl carrier protein + H+ + UDP-2,3-bis(3-hydroxytetradecanoyl)glucosamine  (cytosol)
   Genes: ECH74115_0189

28. Lipid A disaccaride synthase, EC 2.4.1.182
   2,3-Bis(3-hydroxytetradecanoyl)-beta-D-glucosaminyl 1-phosphate + UDP-2,3-bis(3-hydroxytetradecanoyl)glucosamine => H+ + Lipid A Disaccharide + UDP  (cytosol)
   Genes: ECH74115_0192

29. Tetraacyldisaccharide 4'kinase, EC 2.7.1.130
   ATP + Lipid A Disaccharide => ADP + H+ + 2,3,2'3'-Tetrakis(beta-hydroxymyristoyl)-D-glucosaminyl-1,6-beta-D-glucosamine 1,4'-bisphosphate  (cytosol)
   Genes: ECH74115_1076

30. UDP-sugar hydrolase, EC 3.6.1.54
   H2O + UDP-2,3-bis(3-hydroxytetradecanoyl)glucosamine => 2 H+ + 2,3-Bis(3-hydroxytetradecanoyl)-beta-D-glucosaminyl 1-phosphate + UMP  (cytosol)
   Genes: ECH74115_0625

31. Endotoxin Synthesis (myristoyl transferase), EC 2.3.1.243
   KDO(2)-lipid IV(A) with laurate + Myristoyl-ACP (n-C14:0ACP) => acyl carrier protein + KDO(2)-lipid (A)  (cytosol)
   Genes: ECH74115_2591

32. heptosyltransferase I (LPS core synthesis), EC 2.4
   ADP-L-glycero-D-manno-heptose + KDO(2)-lipid (A) => ADP + H+ + heptosyl-kdo2-lipidA  (cytosol)
   Genes: ECH74115_4994

33. heptosyltransferase II (LPS core synthesis), EC 2
   ADP-L-glycero-D-manno-heptose + heptosyl-kdo2-lipidA => ADP + H+ + heptosyl-heptosyl-kdo2-lipidA  (cytosol)
   Genes: ECH74115_4993

34. LPS heptose kinase I (LPS core synthesis)
   ATP + heptosyl-heptosyl-kdo2-lipidA => ADP + H+ + phospho-heptosyl-heptosyl-kdo2-lipidA  (cytosol)
   Genes: ECH74115_5000

35. heptosyltransferase III (LPS core synthesis)
   ADP-L-glycero-D-manno-heptose + phospho-heptosyl-heptosyl-kdo2-lipidA => ADP + H+ + heptosyl-phospho-heptosyl-heptosyl-kdo2-lipidA  (cytosol)
   Genes: ECH74115_5002

36. lipid A transport via ABC system (periplasm)
   ATP [cytosol] + H2O [cytosol] + KDO(2)-lipid (A) [cytosol] => ADP [cytosol] + H+ [cytosol] + KDO(2)-lipid (A) [periplasm] + Phosphate [cytosol]
   Genes: ECH74115_1075

37. lipid A transport via ABC system (periplasm to extracellular)
   ATP [cytosol] + H2O [cytosol] + KDO(2)-lipid (A) [periplasm] => ADP [cytosol] + H+ [cytosol] + KDO(2)-lipid (A) [extracellular space] + Phosphate [cytosol]
   Genes: ECH74115_4522 and ECH74115_4523 and ECH74115_4521 and ECH74115_5783 and ECH74115_5784

38. Lipid A:hexadecanoate transferase (n-C16:0) (extracellular membrane)
   H+ + Hexadecanoate (n-C16:0) + KDO(2)-lipid (A) => H2O + hepta-acylated KDO(2)-lipid (A)  (extracellular space)
   Genes: ECH74115_0711

39. phosphoethanolamine transferase (c-C16:1)
   KDO(2)-lipid (A) + phosphatidylethanolamine (dihexadec-9enoyl, n-C16:1) => 1,2-Diacyl-sn-glycerol (dihexadec-9-enoyl, n-C16:1) + phosphoethanolamine KDO(2)-lipid (A)  (periplasm)
   Genes: ECH74115_4916

40. phosphoethanolamine lipid A transport via ABC system (periplasm to extracellular)
   ATP [cytosol] + phosphoethanolamine KDO(2)-lipid (A) [periplasm] + H2O [cytosol] => ADP [cytosol] + phosphoethanolamine KDO(2)-lipid (A) [extracellular space] + H+ [cytosol] + Phosphate [cytosol]
   Genes: ECH74115_4522 and ECH74115_4523 and ECH74115_4521 and ECH74115_5783 and ECH74115_5784

41. phosphoethanolamine transferase (c-C16:1)
   KDO(2)-lipid (A) + phosphatidylethanolamine (dioctadec-11-enoyl, n-C18:1) => 1,2-Diacyl-sn-glycerol (dioctadec-11-enoyl, n-C18:1) + phosphoethanolamine KDO(2)-lipid (A)  (periplasm)
   Genes: ECH74115_4916

42. Endotoxin Synthesis (palmitoleoyl ACP)
   cis-hexadec-9-enoyl-[acyl-carrier protein] (n-C16:1) + KDO(2)-lipid IV(A) => acyl carrier protein + KDO(2)-lipid IV(A) with palmitoleoyl  (cytosol)
   Genes: ECH74115_3609

43. Endotoxin Synthesis (myristoyl transferase)
   KDO(2)-lipid IV(A) with palmitoleoyl + Myristoyl-ACP (n-C14:0ACP) => acyl carrier protein + cold adapted KDO(2)-lipid (A)  (cytosol)
   Genes: ECH74115_2591

44. lipid (cold) A transport via ABC system (periplasm)
   ATP [cytosol] + H2O [cytosol] + cold adapted KDO(2)-lipid (A) [cytosol] => ADP [cytosol] + H+ [cytosol] + cold adapted KDO(2)-lipid (A) [periplasm] + Phosphate [cytosol]
   Genes: ECH74115_1075

45. cold lipid A transport via ABC system (periplasm to extracellular)
   ATP [cytosol] + H2O [cytosol] + cold adapted KDO(2)-lipid (A) [periplasm] => ADP [cytosol] + H+ [cytosol] + cold adapted KDO(2)-lipid (A) [extracellular space] + Phosphate [cytosol]
   Genes: ECH74115_4522 and ECH74115_4523 and ECH74115_4521 and ECH74115_5783 and ECH74115_5784

46. O16 antigen (x4) core oligosaccharide lipid A transport via ABC system (periplasm to extracellular)
   ATP [cytosol] + H2O [cytosol] + (O16 antigen)x4 core oligosaccharide lipid A [periplasm] => ADP [cytosol] + H+ [cytosol] + (O16 antigen)x4 core oligosaccharide lipid A [extracellular space] + Phosphate [cytosol]
   Genes: ECH74115_4522 and ECH74115_4523 and ECH74115_4521 and ECH74115_5783 and ECH74115_5784

47. rhamanosyl-N-acetylglucosamyl-undecaprenyl diphosphate O-acetyltransferase (LPS O16 antigen biosynthesis)
   Acetyl-CoA + rhamanosyl-N-acetylglucosamyl-undecaprenyl diphosphate => O-acetyl-rhamanosyl-N-acetylglucosamyl-undecaprenyl diphosphate + CoA  (cytosol)
   Genes: wbbJ

48. glucosyltransferase II (LPS O16 antigen biosynthesis)
   galactofuranosyl-glucosyl-O-acetyl-rhamanosyl-N-acetylglucosamyl-undecaprenyl diphosphate + UDPglucose => H+ + O16 antigen undecaprenyl diphosphate + UDP  (cytosol)

49. sedoheptulose 7-phosphate isomerase, EC 5.3.1.28
   Sedoheptulose 7-phosphate => D-Glycero-D-manno-heptose 7-phosphate  (cytosol)
   Genes: ECH74115_0266

50. D-glycero-D-manno-heptose 7-phosphate kinase
   ATP + D-Glycero-D-manno-heptose 7-phosphate => ADP + D-Glycero-D-manno-heptose 1,7-bisphosphate + H+  (cytosol)
   Genes: ECH74115_4363

51. D-glycero-D-manno-heptose 1,7-bisphosphate phosphatase
   D-Glycero-D-manno-heptose 1,7-bisphosphate + H2O => D-Glycero-D-manno-heptose 1-phosphate + Phosphate  (cytosol)
   Genes: ECH74115_0211

52. D-glycero-D-manno-hepose 1-phosphate adenyltransferase, EC 2.7.7.70
   ATP + D-Glycero-D-manno-heptose 1-phosphate + H+ => ADP-D-glycero-D-manno-heptose + Diphosphate  (cytosol)
   Genes: ECH74115_4363

53. ADP-D-glycero-D-manno-heptose epimerase, EC 5.1.3.20
   ADP-D-glycero-D-manno-heptose => ADP-L-glycero-D-manno-heptose  (cytosol)
   Genes: ECH74115_4992

54. UDP-glucuronate C-4'' decarboxylase, EC 1.1.1.305
   NAD+ + UDP-D-glucuronate => CO2 + NADH + UDP-4-keto-pyranose  (cytosol)
   Genes: ECH74115_3396

55. UDP-4''-ketopentose:UDP-4-amino-4-deoxy-L-arabinose aminotransferase, EC 2.6.1.87
   L-Glutamate + UDP-4-keto-pyranose <=> 2-Oxoglutarate + uridine 5''-diphospho-{beta}-4-deoxy-4-amino-L-arabinose  (cytosol)
   Genes: ECH74115_3394

56. UDP-L-Ara4N formyltransferase, EC 2.1.2.13
   10-Formyltetrahydrofolate + uridine 5''-diphospho-{beta}-4-deoxy-4-amino-L-arabinose => H+ + 5,6,7,8-Tetrahydrofolate + uridine 5''-diphospho-{beta}-4-deoxy-4-formamido-L-arabinose  (cytosol)
   Genes: ECH74115_3396

57. glucosyltransferase III (LPS core synthesis)
   glucosyl-galactosyl-glucosyl-inner core oligosaccharide lipid A + UDPglucose => glucosyl-glucosyl-galactosyl-glucosyl-inner core oligosaccharide lipid A + H+ + UDP  (cytosol)
   Genes: ECH74115_4997

58. phosphoethanolamine lipid IVa transport via vector periplasm to extracellular
   periplasmic lipid A binding protein + 1' Phosphoethanolamin lipidIVa => 1' Phosphoethanolamin lipidIVa  (periplasm)
   Genes: (ECH74115_4523 and ECH74115_5783 and ECH74115_5784) or (ECH74115_4523 and ECH74115_5783 and ECH74115_5784 and ECH74115_4521)

59. phosphoethanolamine lipid IVa transport via vector periplasm to extracellular
   1' Phosphoethanolamin lipidIVa [periplasm] => periplasmic lipid A binding protein [periplasm] + 1' Phosphoethanolamin lipidIVa [extracellular space]
   Genes: ECH74115_0060 and ECH74115_0730

Genes: ECH74115_4522, ECH74115_4523, ECH74115_4521, ECH74115_5783, ECH74115_5784, ECH74115_4992, ECH74115_3312, ECH74115_1075, ECH74115_5227, ECH74115_5218, ECH74115_5225, ECH74115_1433, ECH74115_2591, ECH74115_3609, ECH74115_5001, ECH74115_4363, ECH74115_0211, ECH74115_5000, ECH74115_4994, ECH74115_4993, ECH74115_5002, ECH74115_1079, ECH74115_4520, ECH74115_1696, ECH74115_3398, ECH74115_0711, ECH74115_0192, ECH74115_5003, wbbJ, ECH74115_4916, ECH74115_0266, ECH74115_1076, ECH74115_0189, ECH74115_1473, ECH74115_0191, ECH74115_3396, ECH74115_3394, ECH74115_0104, ECH74115_3399, ECH74115_3401, ECH74115_3397, ECH74115_3395, ECH74115_0625, ECH74115_0060, ECH74115_0730, ECH74115_4997